A KEGG organism pathway
Organism: Acinetobacter variabilis (Prokaryotes > Bacteria > other Gammaproteobacteria > Acinetobacter) (part 2 of 7)
The steps and any description are KEGG's general ones. This genome's genes are matched to them by orthology.

Reaction sequence 6:
(8) (R)-3-Hydroxy-3-methyl-2-oxopentanoate => (R)-2,3-Dihydroxy-3-methylpentanoate. (R)-2,3-Dihydroxy-3-methylpentanoate + NADP+ <=> (R)-3-Hydroxy-3-methyl-2-oxopentanoate + NADPH + H+ (R05068, EC 1.1.1.86). Catalysed by ketol-acid reductoisomerase: ilvC.
(9) (R)-2,3-Dihydroxy-3-methylpentanoate <=> (S)-3-Methyl-2-oxopentanoic acid. (R)-2,3-Dihydroxy-3-methylpentanoate <=> (S)-3-Methyl-2-oxopentanoic acid + H2O (R05070, EC 4.2.1.9). Catalysed by dihydroxy-acid dehydratase: ilvD1, ilvD.
(10) (S)-3-Methyl-2-oxopentanoic acid <=> L-Isoleucine. L-Isoleucine + 2-Oxoglutarate <=> (S)-3-Methyl-2-oxopentanoic acid + L-Glutamate (R02199, EC 2.6.1.42). Catalysed by branched-chain amino acid aminotransferase: ilvE.

Reaction sequence 7:
(1) L-Glutamate <=> L-Glutamyl-tRNA(Glu). tRNA(Glu) + L-Glutamate + ATP <=> L-Glutamyl-tRNA(Glu) + Diphosphate + AMP (R05578, EC 6.1.1.17). Catalysed by glutamyl-tRNA synthetase: gltX (RYU24_03250).
(2) L-Glutamyl-tRNA(Glu) <=> (S)-4-Amino-5-oxopentanoate. L-Glutamyl-tRNA(Glu) + NADPH + H+ <=> (S)-4-Amino-5-oxopentanoate + tRNA(Glu) + NADP+ (R04109, EC 1.2.1.70). Catalysed by glutamyl-tRNA reductase: hemA (RYU24_08680).
(3) (S)-4-Amino-5-oxopentanoate <=> 5-Aminolevulinate. 5-Aminolevulinate <=> (S)-4-Amino-5-oxopentanoate (R02272, EC 5.4.3.8). Catalysed by glutamate-1-semialdehyde 2,1-aminomutase: hemL (RYU24_18980).
(4) 5-Aminolevulinate <=> Porphobilinogen. 2 5-Aminolevulinate <=> Porphobilinogen + 2 H2O (R00036, EC 4.2.1.24). Catalysed by porphobilinogen synthase: hemB (RYU24_23270).
(5) Porphobilinogen <=> Hydroxymethylbilane. 4 Porphobilinogen + H2O <=> Hydroxymethylbilane + 4 Ammonia (R00084, EC 2.5.1.61). Catalysed by hydroxymethylbilane synthase: hemC (RYU24_28200).
(6) Hydroxymethylbilane <=> Uroporphyrinogen III. Hydroxymethylbilane <=> Uroporphyrinogen III + H2O (R03165, EC 4.2.1.75). Catalysed by uroporphyrinogen-III synthase: hemD (RYU24_28190).
(7) Uroporphyrinogen III <=> Coproporphyrinogen III. Uroporphyrinogen III <=> Coproporphyrinogen III + 4 CO2 (R03197, EC 4.1.1.37). Catalysed by uroporphyrinogen decarboxylase: hemE (RYU24_20790).
(8) Coproporphyrinogen III <=> Protoporphyrinogen IX. Coproporphyrinogen III + Oxygen <=> Protoporphyrinogen IX + 2 CO2 + 2 H2O (R03220, EC 1.3.3.3). Catalysed by coproporphyrinogen III oxidase: hemF (RYU24_04200). Alternatively: Coproporphyrinogen III + 2 S-Adenosyl-L-methionine <=> Protoporphyrinogen IX + 2 CO2 + 2 L-Methionine + 2 5'-Deoxyadenosine (R06895, EC 1.3.98.3). Catalysed by oxygen-independent coproporphyrinogen III oxidase: hemN (RYU24_04210).
(9) Protoporphyrinogen IX <=> Protoporphyrin. Protoporphyrinogen IX + 3 Acceptor <=> Protoporphyrin + 3 Reduced acceptor (R12605, EC 1.3.99.-). Catalysed by protoporphyrinogen IX oxidase: RYU24_23820.
(10) Protoporphyrin <=> Heme. Protoporphyrin + Fe2+ <=> Heme + 2 H+ (R00310, EC 4.98.1.1). Catalysed by protoporphyrin/coproporphyrin ferrochelatase: hemH (RYU24_27440).

Reaction sequence 8:
(1) L-Aspartate <=> 4-Phospho-L-aspartate. ATP + L-Aspartate <=> ADP + 4-Phospho-L-aspartate (R00480, EC 2.7.2.4). Catalysed by aspartate kinase: lysC (RYU24_11010).
(2) 4-Phospho-L-aspartate <=> L-Aspartate 4-semialdehyde. L-Aspartate 4-semialdehyde + Orthophosphate + NADP+ <=> 4-Phospho-L-aspartate + NADPH + H+ (R02291, EC 1.2.1.11). Catalysed by aspartate-semialdehyde dehydrogenase: asd (RYU24_26720).
(3) L-Aspartate 4-semialdehyde <=> (2S,4S)-4-Hydroxy-2,3,4,5-tetrahydrodipicolinate. L-Aspartate 4-semialdehyde + Pyruvate <=> (2S,4S)-4-Hydroxy-2,3,4,5-tetrahydrodipicolinate + H2O (R10147, EC 4.3.3.7). Catalysed by 4-hydroxy-tetrahydrodipicolinate synthase: dapA (RYU24_29610).
(4) (2S,4S)-4-Hydroxy-2,3,4,5-tetrahydrodipicolinate <=> 2,3,4,5-Tetrahydrodipicolinate. 2,3,4,5-Tetrahydrodipicolinate + NAD+ + H2O <=> (2S,4S)-4-Hydroxy-2,3,4,5-tetrahydrodipicolinate + NADH + H+ (R04198, EC 1.17.1.8). Catalysed by 4-hydroxy-tetrahydrodipicolinate reductase: dapB (RYU24_00500). Alternatively: 2,3,4,5-Tetrahydrodipicolinate + NADP+ + H2O <=> (2S,4S)-4-Hydroxy-2,3,4,5-tetrahydrodipicolinate + NADPH + H+ (R04199, EC 1.17.1.8). Catalysed by 4-hydroxy-tetrahydrodipicolinate reductase: dapB.
(5) 2,3,4,5-Tetrahydrodipicolinate <=> N-Succinyl-2-L-amino-6-oxoheptanedioate. Succinyl-CoA + 2,3,4,5-Tetrahydrodipicolinate + H2O <=> CoA + N-Succinyl-2-L-amino-6-oxoheptanedioate (R04365, EC 2.3.1.117). Catalysed by 2,3,4,5-tetrahydropyridine-2,6-dicarboxylate N-succinyltransferase: dapD (RYU24_10020).
(6) N-Succinyl-2-L-amino-6-oxoheptanedioate <=> N-Succinyl-LL-2,6-diaminoheptanedioate. N-Succinyl-LL-2,6-diaminoheptanedioate + 2-Oxoglutarate <=> N-Succinyl-2-L-amino-6-oxoheptanedioate + L-Glutamate (R04475, EC 2.6.1.17). Catalysed by acetylornithine/N-succinyldiaminopimelate aminotransferase: argD (RYU24_19910); N-succinyldiaminopimelate aminotransferase: dapL (RYU24_11330).
(7) N-Succinyl-LL-2,6-diaminoheptanedioate <=> LL-2,6-Diaminoheptanedioate. N-Succinyl-LL-2,6-diaminoheptanedioate + H2O <=> Succinate + LL-2,6-Diaminoheptanedioate (R02734, EC 3.5.1.18). Catalysed by succinyl-diaminopimelate desuccinylase: dapE (RYU24_07900).
(8) LL-2,6-Diaminoheptanedioate <=> meso-2,6-Diaminoheptanedioate (R02735, EC 5.1.1.7). Catalysed by diaminopimelate epimerase: dapF (RYU24_09330).
(9) meso-2,6-Diaminoheptanedioate <=> L-Lysine. meso-2,6-Diaminoheptanedioate <=> L-Lysine + CO2 (R00451, EC 4.1.1.20). Catalysed by diaminopimelate decarboxylase: lysA (RYU24_09320).

Reaction sequence 9 (genes listed for only part of it):
(1) 5-Phospho-alpha-D-ribose 1-diphosphate <=> 1-(5-Phospho-D-ribosyl)-ATP. 1-(5-Phospho-D-ribosyl)-ATP + Diphosphate <=> ATP + 5-Phospho-alpha-D-ribose 1-diphosphate (R01071, EC 2.4.2.17). Catalysed by ATP phosphoribosyltransferase: hisG (RYU24_24660); ATP phosphoribosyltransferase regulatory subunit: hisZ (RYU24_11070).
(2) 1-(5-Phospho-D-ribosyl)-ATP <=> Phosphoribosyl-AMP. 1-(5-Phospho-D-ribosyl)-ATP + H2O <=> Phosphoribosyl-AMP + Diphosphate (R04035, EC 3.6.1.31). Catalysed by phosphoribosyl-AMP cyclohydrolase / phosphoribosyl-ATP pyrophosphohydrolase: hisI (RYU24_03130).
(3) Phosphoribosyl-AMP <=> 5-(5-Phospho-D-ribosylaminoformimino)-1-(5-phosphoribosyl)-imidazole-4-carboxamide. Phosphoribosyl-AMP + H2O <=> 5-(5-Phospho-D-ribosylaminoformimino)-1-(5-phosphoribosyl)-imidazole-4-carboxamide (R04037, EC 3.5.4.19). Catalysed by phosphoribosyl-AMP cyclohydrolase / phosphoribosyl-ATP pyrophosphohydrolase: hisI.
(4) 5-(5-Phospho-D-ribosylaminoformimino)-1-(5-phosphoribosyl)-imidazole-4-carboxamide <=> N-(5'-Phospho-D-1'-ribulosylformimino)-5-amino-1-(5''-phospho-D-ribosyl)-4-imidazolecarboxamide (R04640, EC 5.3.1.16). Catalysed by phosphoribosylformimino-5-aminoimidazole carboxamide ribotide isomerase: hisA (RYU24_28430).
(5) N-(5'-Phospho-D-1'-ribulosylformimino)-5-amino-1-(5''-phospho-D-ribosyl)-4-imidazolecarboxamide <=> D-erythro-1-(Imidazol-4-yl)glycerol 3-phosphate. N-(5'-Phospho-D-1'-ribulosylformimino)-5-amino-1-(5''-phospho-D-ribosyl)-4-imidazolecarboxamide + L-Glutamine <=> D-erythro-1-(Imidazol-4-yl)glycerol 3-phosphate + 1-(5'-Phosphoribosyl)-5-amino-4-imidazolecarboxamide + L-Glutamate (R04558, EC 4.3.2.10). Catalysed by imidazole glycerol-phosphate synthase subunit HisF: hisF (RYU24_28480); imidazole glycerol-phosphate synthase subunit HisH: hisH (RYU24_28410).
(6) D-erythro-1-(Imidazol-4-yl)glycerol 3-phosphate <=> 3-(Imidazol-4-yl)-2-oxopropyl phosphate. D-erythro-1-(Imidazol-4-yl)glycerol 3-phosphate <=> 3-(Imidazol-4-yl)-2-oxopropyl phosphate + H2O (R03457, EC 4.2.1.19). Catalysed by imidazoleglycerol-phosphate dehydratase: hisB (RYU24_28400).
(7) 3-(Imidazol-4-yl)-2-oxopropyl phosphate <=> L-Histidinol phosphate. L-Histidinol phosphate + 2-Oxoglutarate <=> 3-(Imidazol-4-yl)-2-oxopropyl phosphate + L-Glutamate (R03243, EC 2.6.1.9). Catalysed by histidinol-phosphate aminotransferase: hisC2 (RYU24_10890), hisC (RYU24_24640).
(8) L-Histidinol phosphate <=> L-Histidinol. Reaction R03013. No gene is listed for this step.
(9) L-Histidinol <=> L-Histidinal. L-Histidinol + NAD+ <=> L-Histidinal + NADH + H+ (R03012, EC 1.1.1.23). Catalysed by histidinol dehydrogenase: hisD (RYU24_24650).
(10) L-Histidinal <=> L-Histidine. L-Histidinal + H2O + NAD+ <=> L-Histidine + NADH + H+ (R01163, EC 1.1.1.23). Catalysed by histidinol dehydrogenase: hisD.

Reaction sequence 10:
(1) Oxaloacetate <=> Phosphoenolpyruvate. GTP + Oxaloacetate <=> GDP + Phosphoenolpyruvate + CO2 (R00431, EC 4.1.1.32). Catalysed by phosphoenolpyruvate carboxykinase (GTP): pckG (RYU24_21650). Alternatively: ITP + Oxaloacetate <=> IDP + Phosphoenolpyruvate + CO2 (R00726, EC 4.1.1.32). Catalysed by phosphoenolpyruvate carboxykinase (GTP): pckG.
(2) Phosphoenolpyruvate <=> 2-Phospho-D-glycerate. 2-Phospho-D-glycerate <=> Phosphoenolpyruvate + H2O (R00658, EC 4.2.1.11). Catalysed by enolase 1/2/3: eno (RYU24_14250).
(3) 2-Phospho-D-glycerate <=> 3-Phospho-D-glycerate (R01518, EC 5.4.2.12). Catalysed by 2,3-bisphosphoglycerate-independent phosphoglycerate mutase: gpmI (RYU24_02590).
(4) 3-Phospho-D-glycerate <=> 3-Phospho-D-glyceroyl phosphate. ATP + 3-Phospho-D-glycerate <=> ADP + 3-Phospho-D-glyceroyl phosphate (R01512, EC 2.7.2.3). Catalysed by phosphoglycerate kinase: pgk (RYU24_17900).
(5) 3-Phospho-D-glyceroyl phosphate <=> D-Glyceraldehyde 3-phosphate. D-Glyceraldehyde 3-phosphate + Orthophosphate + NAD+ <=> 3-Phospho-D-glyceroyl phosphate + NADH + H+ (R01061, EC 1.2.1.12). Catalysed by glyceraldehyde 3-phosphate dehydrogenase (phosphorylating): epD (RYU24_11030), gap (RYU24_20300).
(6) D-Glyceraldehyde 3-phosphate <=> Glycerone phosphate (R01015, EC 5.3.1.1). Catalysed by triosephosphate isomerase (TIM): tpiA (RYU24_02990).
(7) Glycerone phosphate + D-Glyceraldehyde 3-phosphate <=> D-Fructose 1,6-bisphosphate. D-Fructose 1,6-bisphosphate <=> Glycerone phosphate + D-Glyceraldehyde 3-phosphate (R01068, EC 4.1.2.13). Catalysed by fructose-bisphosphate aldolase, class II: fba (RYU24_17880).
(8) D-Fructose 1,6-bisphosphate <=> D-Fructose 6-phosphate. D-Fructose 1,6-bisphosphate + H2O <=> D-Fructose 6-phosphate + Orthophosphate (R00762, EC 3.1.3.11). Catalysed by fructose-1,6-bisphosphatase I: fbp_2 (RYU24_09700).

Reaction sequence 11:
(1) ADP <=> dADP. dADP + Thioredoxin disulfide + H2O <=> Thioredoxin + ADP (R02017, EC 1.17.4.1). Catalysed by ribonucleoside-diphosphate reductase alpha chain: nrdA (RYU24_07310); ribonucleoside-diphosphate reductase beta chain: nrdB (RYU24_07280).
(2) dADP <=> dATP. ATP + dADP <=> ADP + dATP (R01137, EC 2.7.4.6). Catalysed by nucleoside-diphosphate kinase: ndk (RYU24_25480).
(3) New starting compound: GDP <=> dGDP. dGDP + Thioredoxin disulfide + H2O <=> GDP + Thioredoxin (R02019, EC 1.17.4.1). Catalysed by ribonucleoside-diphosphate reductase alpha chain: nrdA; ribonucleoside-diphosphate reductase beta chain: nrdB.
(4) dGDP <=> dGTP. ATP + dGDP <=> ADP + dGTP (R01857, EC 2.7.4.6). Catalysed by nucleoside-diphosphate kinase: ndk.
(5) New starting compound: CDP <=> dCDP. dCDP + Thioredoxin disulfide + H2O <=> Thioredoxin + CDP (R02024, EC 1.17.4.1). Catalysed by ribonucleoside-diphosphate reductase alpha chain: nrdA; ribonucleoside-diphosphate reductase beta chain: nrdB.
(6) dCDP <=> dCTP. ATP + dCDP <=> ADP + dCTP (R02326, EC 2.7.4.6). Catalysed by nucleoside-diphosphate kinase: ndk.
(7) New starting compound: UDP <=> dUDP. dUDP + Thioredoxin disulfide + H2O <=> Thioredoxin + UDP (R02018, EC 1.17.4.1). Catalysed by ribonucleoside-diphosphate reductase alpha chain: nrdA; ribonucleoside-diphosphate reductase beta chain: nrdB.
(8) dUDP <=> dUTP. ATP + dUDP <=> ADP + dUTP (R02331, EC 2.7.4.6). Catalysed by nucleoside-diphosphate kinase: ndk.

Reaction sequence 12:
(1) Benzoate <=> (1R,6S)-1,6-Dihydroxycyclohexa-2,4-diene-1-carboxylate. Benzoate + NADH + H+ + Oxygen <=> (1R,6S)-1,6-Dihydroxycyclohexa-2,4-diene-1-carboxylate + NAD+ (R05621, EC 1.14.12.10). Catalysed by benzoate/toluate 1,2-dioxygenase subunit alpha: benA (RYU24_15370); benzoate/toluate 1,2-dioxygenase subunit beta: benB (RYU24_15360); benzoate/toluate 1,2-dioxygenase reductase component: benC (RYU24_15350).
(2) (1R,6S)-1,6-Dihydroxycyclohexa-2,4-diene-1-carboxylate <=> Catechol. (1R,6S)-1,6-Dihydroxycyclohexa-2,4-diene-1-carboxylate + NAD+ <=> Catechol + NADH + CO2 + H+ (R00813, EC 1.3.1.25). Catalysed by dihydroxycyclohexadiene carboxylate dehydrogenase: benD (RYU24_15340).
(3) New starting compound: Toluate <=> cis-1,2-Dihydroxy-4-methylcyclohexa-3,5-diene-1-carboxylate. Toluate + Oxygen + NADH + H+ <=> cis-1,2-Dihydroxy-4-methylcyclohexa-3,5-diene-1-carboxylate + NAD+ (R05290, EC 1.14.12.-). Catalysed by benzoate/toluate 1,2-dioxygenase subunit alpha: benA; benzoate/toluate 1,2-dioxygenase subunit beta: benB; benzoate/toluate 1,2-dioxygenase reductase component: benC.
(4) cis-1,2-Dihydroxy-4-methylcyclohexa-3,5-diene-1-carboxylate <=> 4-Methylcatechol. cis-1,2-Dihydroxy-4-methylcyclohexa-3,5-diene-1-carboxylate + NAD+ <=> 4-Methylcatechol + CO2 + NADH + H+ (R05292, EC 1.3.1.67). Catalysed by dihydroxycyclohexadiene carboxylate dehydrogenase: benD.
(5) New starting compound: o-Toluate <=> 1,2-Dihydroxy-6-methylcyclohexa-3,5-dienecarboxylate. o-Toluate + Oxygen + NADH + H+ <=> 1,2-Dihydroxy-6-methylcyclohexa-3,5-dienecarboxylate + NAD+ (R05428, EC 1.14.12.-). Catalysed by benzoate/toluate 1,2-dioxygenase subunit alpha: benA; benzoate/toluate 1,2-dioxygenase subunit beta: benB; benzoate/toluate 1,2-dioxygenase reductase component: benC.
(6) 1,2-Dihydroxy-6-methylcyclohexa-3,5-dienecarboxylate <=> 2,3-Dihydroxytoluene. 1,2-Dihydroxy-6-methylcyclohexa-3,5-dienecarboxylate + NAD+ <=> 2,3-Dihydroxytoluene + NADH + CO2 + H+ (R05314, EC 1.3.1.68). Catalysed by dihydroxycyclohexadiene carboxylate dehydrogenase: benD.
(7) New starting compound: m-Methylbenzoate <=> 1,6-Dihydroxy-5-methylcyclohexa-2,4-dienecarboxylate. m-Methylbenzoate + NADH + Oxygen + H+ <=> 1,6-Dihydroxy-5-methylcyclohexa-2,4-dienecarboxylate + NAD+ (R05665, EC 1.14.12.-). Catalysed by benzoate/toluate 1,2-dioxygenase subunit alpha: benA; benzoate/toluate 1,2-dioxygenase subunit beta: benB; benzoate/toluate 1,2-dioxygenase reductase component: benC.
(8) 1,6-Dihydroxy-5-methylcyclohexa-2,4-dienecarboxylate <=> 2,3-Dihydroxytoluene. 1,6-Dihydroxy-5-methylcyclohexa-2,4-dienecarboxylate + NAD+ <=> 2,3-Dihydroxytoluene + CO2 + NADH + H+ (R05309, EC 1.3.1.-). Catalysed by dihydroxycyclohexadiene carboxylate dehydrogenase: benD.

Reaction sequence 13:
(1) L-Glutamyl-tRNA(Glu) <=> (S)-4-Amino-5-oxopentanoate. Reaction R04109 (hemA), as in step 2 of reaction sequence 7.
(2) (S)-4-Amino-5-oxopentanoate <=> 5-Aminolevulinate. Reaction R02272 (hemL), as in step 3 of reaction sequence 7.
(3) 5-Aminolevulinate <=> Porphobilinogen. Reaction R00036 (hemB), as in step 4 of reaction sequence 7.
(4) Porphobilinogen <=> Hydroxymethylbilane. Reaction R00084 (hemC), as in step 5 of reaction sequence 7.
(5) Hydroxymethylbilane <=> Uroporphyrinogen III. Reaction R03165 (hemD), as in step 6 of reaction sequence 7.
(6) Uroporphyrinogen III <=> Precorrin 2. 2 S-Adenosyl-L-methionine + Uroporphyrinogen III <=> 2 S-Adenosyl-L-homocysteine + Precorrin 2 (R03194, EC 2.1.1.107). Catalysed by uroporphyrin-III C-methyltransferase / precorrin-2 dehydrogenase / sirohydrochlorin ferrochelatase: cysG (RYU24_08400).
(7) Precorrin 2 <=> Sirohydrochlorin. Precorrin 2 + NAD+ <=> Sirohydrochlorin + NADH + H+ (R03947, EC 1.3.1.76). Catalysed by uroporphyrin-III C-methyltransferase / precorrin-2 dehydrogenase / sirohydrochlorin ferrochelatase: cysG.
(8) Sirohydrochlorin <=> Siroheme. Siroheme + 2 H+ <=> Fe2+ + Sirohydrochlorin (R02864, EC 4.99.1.4). Catalysed by uroporphyrin-III C-methyltransferase / precorrin-2 dehydrogenase / sirohydrochlorin ferrochelatase: cysG.

Reaction sequence 14:
(1) GTP <=> Formamidopyrimidine nucleoside triphosphate. Reaction R00428 (folE), as in step 1 of reaction sequence 4.
(2) Formamidopyrimidine nucleoside triphosphate <=> 2,5-Diaminopyrimidine nucleoside triphosphate. Reaction R05046 (folE), as in step 2 of reaction sequence 4.
(3) 2,5-Diaminopyrimidine nucleoside triphosphate <=> 2,5-Diamino-6-(5'-triphosphoryl-3',4'-trihydroxy-2'-oxopentyl)-amino-4-oxopyrimidine. Reaction R05048 (folE), as in step 3 of reaction sequence 4.
(4) 2,5-Diamino-6-(5'-triphosphoryl-3',4'-trihydroxy-2'-oxopentyl)-amino-4-oxopyrimidine <=> 7,8-Dihydroneopterin 3'-triphosphate. Reaction R04639 (folE), as in step 4 of reaction sequence 4.
(5) 7,8-Dihydroneopterin 3'-triphosphate <=> 6-Carboxy-5,6,7,8-tetrahydropterin. 7,8-Dihydroneopterin 3'-triphosphate + H2O <=> 6-Carboxy-5,6,7,8-tetrahydropterin + Acetaldehyde + Triphosphate (R09959, EC 4.1.2.50). Catalysed by 6-pyruvoyltetrahydropterin/6-carboxytetrahydropterin synthase: RYU24_12490.
(6) 6-Carboxy-5,6,7,8-tetrahydropterin <=> 7-Carboxy-7-carbaguanine. 6-Carboxy-5,6,7,8-tetrahydropterin <=> 7-Carboxy-7-carbaguanine + Ammonia (R10002, EC 4.3.99.3). Catalysed by 7-carboxy-7-deazaguanine synthase: queE (RYU24_10010).
(7) 7-Carboxy-7-carbaguanine <=> 7-Cyano-7-carbaguanine. 2 ATP + Ammonia + 7-Carboxy-7-carbaguanine <=> 2 AMP + 2 Diphosphate + 7-Cyano-7-carbaguanine (R09978, EC 6.3.4.20). Catalysed by 7-cyano-7-deazaguanine synthase: queC (RYU24_10000).
(8) 7-Cyano-7-carbaguanine <=> 7-Aminomethyl-7-carbaguanine. 7-Aminomethyl-7-carbaguanine + 2 NADP+ <=> 7-Cyano-7-carbaguanine + 2 NADPH + 2 H+ (R07605, EC 1.7.1.13). Catalysed by 7-cyano-7-deazaguanine reductase: queF (RYU24_10420).

Reaction sequence 15:
(1) Oxaloacetate + Propanoyl-CoA <=> 2-Methylcitrate. 2-Methylcitrate + CoA <=> Propanoyl-CoA + Oxaloacetate + H2O (R00931, EC 2.3.3.5). Catalysed by 2-methylcitrate synthase: prpC.
(2) 2-Methylcitrate <=> 2-Methyl-trans-aconitate. 2-Methylcitrate <=> 2-Methyl-trans-aconitate + H2O (R11263, EC 4.2.1.117). Catalysed by 2-methylcitrate dehydratase (2-methyl-trans-aconitate forming): acnA (RYU24_07020).
(3) 2-Methyl-trans-aconitate <=> (Z)-But-2-ene-1,2,3-tricarboxylate (R11264, EC 5.3.3.-). Catalysed by 2-methylaconitate isomerase: RYU24_22590.
(4) (Z)-But-2-ene-1,2,3-tricarboxylate <=> (2S,3R)-3-Hydroxybutane-1,2,3-tricarboxylate. (2S,3R)-3-Hydroxybutane-1,2,3-tricarboxylate <=> (Z)-But-2-ene-1,2,3-tricarboxylate + H2O (R04425, EC 4.2.1.99). Catalysed by aconitate hydratase 2 / 2-methylisocitrate dehydratase: acnB.
(5) (2S,3R)-3-Hydroxybutane-1,2,3-tricarboxylate <=> Succinate. (2S,3R)-3-Hydroxybutane-1,2,3-tricarboxylate <=> Pyruvate + Succinate (R00409, EC 4.1.3.30). Catalysed by isocitrate/methylisocitrate lyase: aceA (RYU24_09000); methylisocitrate lyase: prpB (RYU24_17280).
(6) Succinate <=> Fumarate. Reaction R02164 (sdhA, sdhB, sdhC, sdhD), as in step 8 of reaction sequence 3.
(7) Fumarate <=> (S)-Malate. Reaction R01082 (fumA, fumC), as in step 9 of reaction sequence 3.
(8) (S)-Malate <=> Oxaloacetate. Reaction R00342 (mdh), as in step 10 of reaction sequence 3.

Reaction sequence 16:
(1) Phosphoenolpyruvate + D-Erythrose 4-phosphate <=> 2-Dehydro-3-deoxy-D-arabino-heptonate 7-phosphate. Phosphoenolpyruvate + D-Erythrose 4-phosphate + H2O <=> 2-Dehydro-3-deoxy-D-arabino-heptonate 7-phosphate + Orthophosphate (R01826, EC 2.5.1.54). Catalysed by 3-deoxy-7-phosphoheptulonate synthase: aroF_1 (RYU24_14760), aroF_2 (RYU24_15030).
(2) 2-Dehydro-3-deoxy-D-arabino-heptonate 7-phosphate <=> 3-Dehydroquinate. 2-Dehydro-3-deoxy-D-arabino-heptonate 7-phosphate <=> 3-Dehydroquinate + Orthophosphate (R03083, EC 4.2.3.4). Catalysed by 3-dehydroquinate synthase: aroB (RYU24_03440).
(3) 3-Dehydroquinate <=> 3-Dehydroshikimate. 3-Dehydroquinate <=> 3-Dehydroshikimate + H2O (R03084, EC 4.2.1.10). Catalysed by 3-dehydroquinate dehydratase II: aroQ (RYU24_16960).
(4) 3-Dehydroshikimate <=> Shikimate. Shikimate + NADP+ <=> 3-Dehydroshikimate + NADPH + H+ (R02413, EC 1.1.1.25). Catalysed by shikimate dehydrogenase: aroE (RYU24_04180).
(5) Shikimate <=> Shikimate 3-phosphate. ATP + Shikimate <=> ADP + Shikimate 3-phosphate (R02412, EC 2.7.1.71). Catalysed by shikimate kinase: aroK (RYU24_03430).
(6) Shikimate 3-phosphate <=> 5-O-(1-Carboxyvinyl)-3-phosphoshikimate. Phosphoenolpyruvate + Shikimate 3-phosphate <=> Orthophosphate + 5-O-(1-Carboxyvinyl)-3-phosphoshikimate (R03460, EC 2.5.1.19). Catalysed by cyclohexadieny/prephenate dehydrogenase / 3-phosphoshikimate 1-carboxyvinyltransferase: aroA (RYU24_10900).
(7) 5-O-(1-Carboxyvinyl)-3-phosphoshikimate <=> Chorismate. 5-O-(1-Carboxyvinyl)-3-phosphoshikimate <=> Chorismate + Orthophosphate (R01714, EC 4.2.3.5). Catalysed by chorismate synthase: aroC (RYU24_14670).

Reaction sequence 17:
(1) D-Fructose 6-phosphate <=> D-Glucosamine 6-phosphate. L-Glutamine + D-Fructose 6-phosphate <=> L-Glutamate + D-Glucosamine 6-phosphate (R00768, EC 2.6.1.16). Catalysed by glutamine---fructose-6-phosphate transaminase (isomerizing): glmS (RYU24_01050).
(2) D-Glucosamine 6-phosphate <=> alpha-D-Glucosamine 1-phosphate. alpha-D-Glucosamine 1-phosphate <=> D-Glucosamine 6-phosphate (R02060, EC 5.4.2.10). Catalysed by phosphoglucosamine mutase: RYU24_23340, glmM (RYU24_28970).
(3) alpha-D-Glucosamine 1-phosphate <=> N-Acetyl-alpha-D-glucosamine 1-phosphate. Acetyl-CoA + alpha-D-Glucosamine 1-phosphate <=> CoA + N-Acetyl-alpha-D-glucosamine 1-phosphate (R05332, EC 2.3.1.157). Catalysed by bifunctional UDP-N-acetylglucosamine pyrophosphorylase / glucosamine-1-phosphate N-acetyltransferase: glmU (RYU24_01060).
(4) N-Acetyl-alpha-D-glucosamine 1-phosphate <=> UDP-N-acetyl-alpha-D-glucosamine. UTP + N-Acetyl-alpha-D-glucosamine 1-phosphate <=> Diphosphate + UDP-N-acetyl-alpha-D-glucosamine (R00416, EC 2.7.7.23). Catalysed by bifunctional UDP-N-acetylglucosamine pyrophosphorylase / glucosamine-1-phosphate N-acetyltransferase: glmU.
(5) UDP-N-acetyl-alpha-D-glucosamine <=> UDP-N-acetyl-3-(1-carboxyvinyl)-D-glucosamine. Phosphoenolpyruvate + UDP-N-acetyl-alpha-D-glucosamine <=> UDP-N-acetyl-3-(1-carboxyvinyl)-D-glucosamine + Orthophosphate (R00660, EC 2.5.1.7). Catalysed by UDP-N-acetylglucosamine 1-carboxyvinyltransferase: murA (RYU24_24670).
(6) UDP-N-acetyl-3-(1-carboxyvinyl)-D-glucosamine <=> UDP-N-acetylmuramate. UDP-N-acetylmuramate + NAD+ <=> UDP-N-acetyl-3-(1-carboxyvinyl)-D-glucosamine + NADH + H+ (R03191, EC 1.3.1.98). Catalysed by UDP-N-acetylmuramate dehydrogenase: murB (RYU24_12930). Alternatively: UDP-N-acetylmuramate + NADP+ <=> UDP-N-acetyl-3-(1-carboxyvinyl)-D-glucosamine + NADPH + H+ (R03192, EC 1.3.1.98). Catalysed by UDP-N-acetylmuramate dehydrogenase: murB.

Reaction sequence 18:
(1) Chorismate <=> Anthranilate. Chorismate + Ammonia <=> Anthranilate + Pyruvate + H2O (R00985, EC 4.1.3.27). Catalysed by anthranilate synthase component I: trpE (RYU24_28090); anthranilate synthase component II: trpG (RYU24_20680). Alternatively: Chorismate + L-Glutamine <=> Anthranilate + Pyruvate + L-Glutamate (R00986, EC 4.1.3.27). Catalysed by anthranilate synthase component I: trpE; anthranilate synthase component II: trpG.
(2) Anthranilate <=> N-(5-Phospho-D-ribosyl)anthranilate. N-(5-Phospho-D-ribosyl)anthranilate + Diphosphate <=> Anthranilate + 5-Phospho-alpha-D-ribose 1-diphosphate (R01073, EC 2.4.2.18). Catalysed by anthranilate phosphoribosyltransferase: trpD (RYU24_20690).
(3) N-(5-Phospho-D-ribosyl)anthranilate <=> 1-(2-Carboxyphenylamino)-1-deoxy-D-ribulose 5-phosphate (R03509, EC 5.3.1.24). Catalysed by phosphoribosylanthranilate isomerase: trpF (RYU24_24860).
(4) 1-(2-Carboxyphenylamino)-1-deoxy-D-ribulose 5-phosphate <=> Indoleglycerol phosphate. 1-(2-Carboxyphenylamino)-1-deoxy-D-ribulose 5-phosphate <=> Indoleglycerol phosphate + CO2 + H2O (R03508, EC 4.1.1.48). Catalysed by indole-3-glycerol phosphate synthase: trpC (RYU24_20700).
(5) Indoleglycerol phosphate <=> L-Tryptophan. L-Serine + Indoleglycerol phosphate <=> L-Tryptophan + D-Glyceraldehyde 3-phosphate + H2O (R02722, EC 4.2.1.20). Catalysed by tryptophan synthase alpha chain: trpA (RYU24_24800); tryptophan synthase beta chain: trpB2 (RYU24_14470), trpB (RYU24_24850).

Reaction sequence 19:
(1) Acetyl-CoA + Oxaloacetate <=> Citrate. Reaction R00351 (gltA, prpC), as in step 1 of reaction sequence 3.
(2) Citrate <=> cis-Aconitate. Reaction R01325 (acnB), as in step 2 of reaction sequence 3.
(3) cis-Aconitate <=> Isocitrate. Reaction R01900 (acnB), as in step 2 of reaction sequence 3.
(4) Isocitrate <=> Glyoxylate. Isocitrate <=> Succinate + Glyoxylate (R00479, EC 4.1.3.1). Catalysed by isocitrate/methylisocitrate lyase: aceA.
(5) Acetyl-CoA + Glyoxylate <=> (S)-Malate. (S)-Malate + CoA <=> Acetyl-CoA + H2O + Glyoxylate (R00472, EC 2.3.3.9). Catalysed by malate synthase: glcB (RYU24_12650).
(6) (S)-Malate <=> Oxaloacetate. Reaction R00342 (mdh), as in step 10 of reaction sequence 3.

Reaction sequence 20:
(1) L-Aspartate <=> 4-Phospho-L-aspartate. Reaction R00480 (lysC), as in step 1 of reaction sequence 8.
(2) 4-Phospho-L-aspartate <=> L-Aspartate 4-semialdehyde. Reaction R02291 (asd), as in step 2 of reaction sequence 8.
(3) L-Aspartate 4-semialdehyde <=> L-Homoserine. L-Homoserine + NAD+ <=> L-Aspartate 4-semialdehyde + NADH + H+ (R01773, EC 1.1.1.3). Catalysed by homoserine dehydrogenase: hom (RYU24_02660). Alternatively: L-Homoserine + NADP+ <=> L-Aspartate 4-semialdehyde + NADPH + H+ (R01775, EC 1.1.1.3). Catalysed by homoserine dehydrogenase: hom.
(4) L-Homoserine <=> O-Phospho-L-homoserine. ATP + L-Homoserine <=> ADP + O-Phospho-L-homoserine (R01771, EC 2.7.1.39). Catalysed by phosphoserine / homoserine phosphotransferase: thrH (RYU24_22630); homoserine kinase type II: thrB (RYU24_28470).
(5) O-Phospho-L-homoserine <=> L-Threonine. O-Phospho-L-homoserine + H2O <=> L-Threonine + Orthophosphate (R01466, EC 4.2.3.1). Catalysed by threonine synthase: thrC (RYU24_02650).

Reaction sequence 21:
(1) UDP <=> dUDP. Reaction R02018 (nrdA, nrdB), as in step 7 of reaction sequence 11.
(2) dUDP <=> dUTP. Reaction R02331 (ndk), as in step 8 of reaction sequence 11.
(3) dUTP <=> dUMP. dUTP + H2O <=> dUMP + Diphosphate (R02100, EC 3.6.1.23). Catalysed by dUTP diphosphatase: dut (RYU24_23610).
(4) dUMP <=> dTMP. dUMP + 5,10-Methylenetetrahydrofolate <=> Dihydrofolate + dTMP (R02101, EC 2.1.1.45). Catalysed by thymidylate synthase: thyA (RYU24_26410).
(5) dTMP <=> dTDP. ATP + dTMP <=> ADP + dTDP (R02094, EC 2.7.4.9). Catalysed by dTMP kinase: tmk (RYU24_10150).
(6) dTDP <=> dTTP. ATP + dTDP <=> ADP + dTTP (R02093, EC 2.7.4.6). Catalysed by nucleoside-diphosphate kinase: ndk.

Reaction sequence 22:
(1) L-Glutamate <=> N-Acetyl-L-glutamate. Acetyl-CoA + L-Glutamate <=> CoA + N-Acetyl-L-glutamate (R00259, EC 2.3.1.1). Catalysed by glutamate N-acetyltransferase / amino-acid N-acetyltransferase: argJ (RYU24_24720); amino-acid N-acetyltransferase: argA (RYU24_29820).
(2) N-Acetyl-L-glutamate <=> N-Acetyl-L-glutamate 5-phosphate. ATP + N-Acetyl-L-glutamate <=> ADP + N-Acetyl-L-glutamate 5-phosphate (R02649, EC 2.7.2.8). Catalysed by acetylglutamate kinase: argB (RYU24_23590).
(3) N-Acetyl-L-glutamate 5-phosphate <=> N-Acetyl-L-glutamate 5-semialdehyde. N-Acetyl-L-glutamate 5-semialdehyde + Orthophosphate + NADP+ <=> N-Acetyl-L-glutamate 5-phosphate + NADPH + H+ (R03443, EC 1.2.1.38). Catalysed by N-acetyl-gamma-glutamyl-phosphate reductase: argC (RYU24_17360).
(4) N-Acetyl-L-glutamate 5-semialdehyde <=> N-Acetylornithine. N-Acetylornithine + 2-Oxoglutarate <=> N-Acetyl-L-glutamate 5-semialdehyde + L-Glutamate (R02283, EC 2.6.1.11). Catalysed by acetylornithine/N-succinyldiaminopimelate aminotransferase: argD.
(5) N-Acetylornithine <=> L-Ornithine. N-Acetylornithine + L-Glutamate <=> L-Ornithine + N-Acetyl-L-glutamate (R02282, EC 2.3.1.35). Catalysed by glutamate N-acetyltransferase / amino-acid N-acetyltransferase: argJ.

Reaction sequence 23:
(1) IMP <=> Xanthosine 5'-phosphate. IMP + NAD+ + H2O <=> Xanthosine 5'-phosphate + NADH + H+ (R01130, EC 1.1.1.205). Catalysed by IMP dehydrogenase: guaB (RYU24_28980).
(2) Xanthosine 5'-phosphate <=> GMP. ATP + Xanthosine 5'-phosphate + Ammonia <=> AMP + Diphosphate + GMP (R01230, EC 6.3.5.2). Catalysed by GMP synthase (glutamine-hydrolysing): guaA (RYU24_01610), yfeJ_2 (RYU24_18710). Alternatively: ATP + Xanthosine 5'-phosphate + L-Glutamine + H2O <=> AMP + Diphosphate + GMP + L-Glutamate (R01231, EC 6.3.5.2). Catalysed by GMP synthase (glutamine-hydrolysing): guaA, yfeJ_2.
(3) GMP <=> GDP. ATP + GMP <=> ADP + GDP (R00332, EC 2.7.4.8). Catalysed by guanylate kinase: gmk (RYU24_03690).
(4) GDP <=> GTP. ATP + GDP <=> ADP + GTP (R00330, EC 2.7.4.6). Catalysed by nucleoside-diphosphate kinase: ndk.

Reaction sequence 24:
(1) UMP <=> UDP. ATP + UMP <=> ADP + UDP (R00158, EC 2.7.4.22). Catalysed by uridylate kinase: pyrH (RYU24_18180).
(2) UDP <=> UTP. ATP + UDP <=> ADP + UTP (R00156, EC 2.7.4.6). Catalysed by nucleoside-diphosphate kinase: ndk.
(3) UTP <=> CTP. ATP + UTP + Ammonia <=> ADP + Orthophosphate + CTP (R00571, EC 6.3.4.2). Catalysed by CTP synthase: pyrG (RYU24_14230). Alternatively: ATP + UTP + L-Glutamine + H2O <=> ADP + Orthophosphate + CTP + L-Glutamate (R00573, EC 6.3.4.2). Catalysed by CTP synthase: pyrG.
(4) CTP <=> CDP. ATP + CDP <=> ADP + CTP (R00570, EC 2.7.4.6). Catalysed by nucleoside-diphosphate kinase: ndk.

Reaction sequence 25:
(1) D-Fructose 6-phosphate + D-Glyceraldehyde 3-phosphate <=> D-Erythrose 4-phosphate + D-Xylulose 5-phosphate (R01067, EC 2.2.1.1). Catalysed by transketolase: tktA (RYU24_18750).
(2) D-Erythrose 4-phosphate + D-Fructose 6-phosphate <=> Sedoheptulose 7-phosphate + D-Glyceraldehyde 3-phosphate. Sedoheptulose 7-phosphate + D-Glyceraldehyde 3-phosphate <=> D-Erythrose 4-phosphate + D-Fructose 6-phosphate (R08575, EC 2.2.1.2). Catalysed by transaldolase: tal (RYU24_12810).
(3) Sedoheptulose 7-phosphate + D-Glyceraldehyde 3-phosphate <=> D-Ribose 5-phosphate + D-Xylulose 5-phosphate (R01641, EC 2.2.1.1). Catalysed by transketolase: tktA.
(4) D-Xylulose 5-phosphate <=> D-Ribulose 5-phosphate. D-Ribulose 5-phosphate <=> D-Xylulose 5-phosphate (R01529, EC 5.1.3.1). Catalysed by ribulose-phosphate 3-epimerase: rpe (RYU24_24450).

Name of this pathway: Metabolic pathways - Acinetobacter variabilis
KEGG pathway avb01100
